Lysine degradation in Fusobacterium nucleatum subsp. nucleatum ATCC 25586
Subsystem of Fusobacterium_nucleatum_subsp._nucleatum_ATCC_25586_SEED_model (yw595/SEED), a genome-scale metabolic model of Fusobacterium nucleatum subsp. nucleatum ATCC 25586. It holds 3 reactions and 4 genes.

1. L-Lysine 2,3-aminomutase, EC 5.4.3.2
   L-Lysine <=> L-beta-Lysine  (cytosol)
   Genes: peg.345

2. (3S)-3,6-Diaminohexanoate 5,6-aminomutase, EC 5.4.3.3
   L-beta-Lysine <=> (3S,5S)-3,5-Diaminocaproate  (cytosol)
   Genes: peg.341 and peg.342

3. L-Lysine carboxy-lyase, EC 4.1.1.18
   L-Lysine + H+ => CO2 + Cadaverine  (cytosol)
   Genes: peg.1077